One subsystem of miBC2022_Adlercreutzia_aquisgranensis_DSM108611-draft (thh32/MiMiC2), a genome-scale metabolic model of an organism or community that the file does not name: 5 reactions and 1 gene.

1. UTP:alpha-D-glucose-1-phosphate uridylyltransferase, EC 2.7.7.64, 2.7.7.9
   UTP + Glucose-1-phosphate <=> PPi + UDP-glucose  (cytosol)
   Genes: NODE_9_length_137209_cov_376.692982_126607_127380

2. D-glucose-6-phosphate aldose-ketose-isomerase, EC 5.3.1.9
   D-glucose-6-phosphate <=> D-fructose-6-phosphate  (cytosol)

3. beta-D-Glucose 6-phosphate ketol-isomerase, EC 5.3.1.9
   beta-D-Glucose 6-phosphate <=> D-fructose-6-phosphate  (cytosol)

4. alpha-D-Glucose 6-phosphate ketol-isomerase, EC 5.3.1.9
   D-glucose-6-phosphate <=> beta-D-Glucose 6-phosphate  (cytosol)

5. alpha-D-Glucose 6-phosphate ketol-isomerase, EC 5.3.1.9
   6-O-phosphonato-alpha-D-glucopyranose <=> 6-O-phosphonato-beta-D-fructofuranose  (cytosol)

Subsystem: sucrose biosynthesis II